Genome-scale model of Yarrowia lipolytica W29 (yhong075-sketch/iyali26_gem): Cysteine and methionine metabolism
Organism: Yarrowia lipolytica
28 reactions and 29 genes.

1. homoserine O-trans-acetylase, EC 2.3.1.31
   acetyl-CoA + L-homoserine => coenzyme A + O-acetyl-L-homoserine  (cytoplasm)
   Genes: YALI1_C33270g [YALI1C33270g] or COBRAProtein427 [YALI1E01235g]

2. cystathionine gamma-synthase, EC 2.5.1.48
   L-cysteine + O-acetyl-L-homoserine => acetate + L-cystathionine  (cytoplasm)
   Genes: YALI1_D21408g [YALI1D21408g]

3. cystathionine b-lyase, EC 4.4.1.8, 4.4.1.13
   H2O + L-cystathionine => pyruvate + ammonium + L-homocysteine  (cytoplasm)
   Genes: YALI1_D00614g [YALI1D00614g]

4. 5-methyltetrahydropteroyltriglutamate-homocysteine S-methyltransferase, EC 2.1.1.14
   5-methyltetrahydropteroyltri-L-glutamic acid + L-homocysteine => L-methionine + tetrahydropteroyltri-L-glutamic acid  (cytoplasm)
   Genes: COBRAProtein64 [YALI1E15659g]

5. methionine adenosyltransferase, EC 2.5.1.6
   H2O + L-methionine + ATP + H+_p+1 => phosphate + diphosphate + S-adenosyl-L-methionine  (cytoplasm)
   Genes: YALI1_B19079g [YALI1B19079g]

6. adenosylmethionine decarboxylase, EC 4.1.1.50
   S-adenosyl-L-methionine => carbon dioxide + S-adenosylmethioninamine  (cytoplasm)
   Genes: COBRAProtein106 [YALI1D09712g] or YALI1_E24149g [YALI1E24149g]

7. spermidine synthase, EC 2.5.1.16
   S-adenosylmethioninamine + putrescine => 3 H+_p+1 + 5'-S-methyl-5'-thioadenosine + spermidine  (cytoplasm)
   Genes: YALI1_E05701g [YALI1E05701g] or YALI1_E39295g [YALI1E39295g]

8. 2-keto-4-methylthiobutyrate transamination, EC 2.6.1.57
   4-methylthio-2-oxobutanoate + L-glutamate + H+_p+1 => 2-oxoglutarate + L-methionine  (cytoplasm)

9. 3-sulfino-L-alanine:2-oxoglutarate aminotransferase, EC 2.6.1.1
   H+_p+1 + 2-oxoglutarate + 3-Sulfino-L-alanine => L-glutamate + 3-Sulfinylpyruvate  (cytoplasm)
   Genes: YALI1_B03198g [YALI1B03198g] or YALI1_F36966g [YALI1F36966g]

10. NO NAME
   H2O + 3-Sulfinylpyruvate => pyruvate + H+_p+1 + sulphite  (cytoplasm)

11. 5-methylthioribose-1-phosphate isomerase, EC 5.3.1.23
   S-methyl-5-thio-alpha-D-ribose 1-phosphate + 2 H+_p+1 <=> S-methyl-5-thio-D-ribulose 1-phosphate  (cytoplasm)
   Genes: COBRAProtein66 [YALI1A16642g]

12. 5-methylthio-5-deoxy-D-ribulose 1-phosphate dehydratase, EC 4.2.1.109
   S-methyl-5-thio-D-ribulose 1-phosphate => 5-(methylsulfanyl)-2,3-dioxopentyl phosphate + H2O + 2 H+_p+1  (cytoplasm)
   Genes: COBRAProtein65 [YALI1C28497g]

13. cysteine synthase, EC 2.5.1.47
   hydrogen sulfide + O-acetyl-L-serine + H+_p+1 => acetate + L-cysteine  (cytoplasm)
   Genes: COBRAProtein257 [YALI1E10364g] or YALI1_F18920g [YALI1F18920g] or YALI1_D33380g [YALI1D33380g]

14. O-succinylhomoserine lyase (L-cysteine), EC 2.5.1.48, 4.4.1.1, 4.4.1.13
   L-cysteine + O-succinyl-L-homoserine <=> L-cystathionine + succinate  (cytoplasm)
   Genes: YALI1_D00614g [YALI1D00614g] or YALI1_F08705g [YALI1F08705g]

15. L-Cysteine:oxygen oxidoreductase, EC 1.13.11.20
   oxygen + L-cysteine => H+_p+1 + 3-Sulfino-L-alanine  (cytoplasm)
   Genes: COBRAProtein1042 [YALI1F15367g]

16. O-acetylhomoserine (thiol)-lyase, EC 2.5.1.49
   O-acetyl-L-homoserine + hydrogen sulfide + H+_p+1 => L-homocysteine + acetate  (cytoplasm)
   Genes: YALI1_D33380g [YALI1D33380g]

17. homocysteine S-methyltransferase, EC 2.1.1.10, 2.1.1.-
   L-homocysteine + S-adenosyl-L-methionine => L-methionine + S-adenosyl-L-homocysteine + H+_p+1  (cytoplasm)
   Genes: YALI1_F32969g [YALI1F32969g]

18. adenosylhomocysteinase, EC 3.3.1.1, 3.13.2.1
   H2O + S-adenosyl-L-homocysteine => L-homocysteine + adenosine  (cytoplasm)
   Genes: YALI1_F15517g [YALI1F15517g]

19. L-Cysteine:2-oxoglutarate aminotransferase, EC 2.6.1.1
   2-oxoglutarate + L-cysteine <=> L-glutamate + Mercaptopyruvate  (cytoplasm)
   Genes: YALI1_B03198g [YALI1B03198g] or YALI1_F36966g [YALI1F36966g]

20. 3-Mercaptopyruvate:cyanide sulfurtransferase, EC 2.8.1.2
   sulphite + Mercaptopyruvate => pyruvate + Thiosulfate  (cytoplasm)
   Genes: YALI1_F30877g [YALI1F30877g]

21. O3-acetyl-L-serine:thiosulfate 2-amino-2-carboxyethyltransferase (reducing, L-cysteine-forming); O3-acetyl-L-serine acetate-lyase (thiosulfate-reducing, L-cysteine-forming), EC 2.5.1.47
   O-acetyl-L-serine + Thiosulfate + Thioredoxin => H+_p+1 + acetate + L-cysteine + sulphite + Thioredoxin disulfide  (cytoplasm)
   Genes: YALI1_D33380g [YALI1D33380g] or COBRAProtein257 [YALI1E10364g] or YALI1_F18920g [YALI1F18920g]

22. 2,3-diketo-5-methylthio-1-phosphopentane degradation reaction, EC 1.13.11.54, 1.13.11.53, 3.1.3.77
   5-(methylsulfanyl)-2,3-dioxopentyl phosphate + 3 H2O => 3 H+_p+1 + 4-methylthio-2-oxobutanoate + formate + phosphate  (cytoplasm)
   Genes: COBRAProtein11 [YALI1A14287g] and COBRAProtein12 [YALI1D20706g]

23. 5'-methylthioadenosine phosphorylase, EC 2.4.2.28
   phosphate + 5'-S-methyl-5'-thioadenosine => adenine + S-methyl-5-thio-alpha-D-ribose 1-phosphate + 2 H+_p+1  (cytoplasm)
   Genes: COBRAProtein56 [YALI1B17871g]

24. O-acetylhomoserine (thiol)-lyase, EC 2.5.1.49
   O-acetyl-L-homoserine + methanethiol => L-methionine + acetate  (cytoplasm)
   Genes: YALI1_D33380g [YALI1D33380g]

25. serine O-acetyltransferase, EC 2.3.1.30
   acetyl-CoA + L-serine => coenzyme A + O-acetyl-L-serine  (cytoplasm)

26. O-succinylhomoserine lyase (elimination), EC 2.5.1.48
   O-succinyl-L-homoserine + H2O => ammonium + 2-oxobutanoate + succinate  (cytoplasm)
   Genes: YALI1_C30440g [YALI1C30440g] or YALI1_D21408g [YALI1D21408g] Closed in the default model.

27. L-Serine hydro-lyase, EC 4.3.1.17
   L-serine => H2O + dehydroalanine  (cytoplasm)
   Genes: COBRAProtein470 [YALI1E12987g] or YALI1_B21155g [YALI1B21155g]

28. L-methionine:oxidized-thioredoxin S-oxidoreductase, EC 1.8.4.13, 1.8.4.14
   Thioredoxin + L-Methionine S-oxide => H2O + L-methionine + Thioredoxin disulfide  (cytoplasm)
   Genes: YALI1_F32534g [YALI1F32534g]

Genes: COBRAProtein11, COBRAProtein12, COBRAProtein56, COBRAProtein64, COBRAProtein65, COBRAProtein66, YALI1_F15517g, COBRAProtein106, YALI1_E24149g, YALI1_D00614g, YALI1_D21408g, COBRAProtein257, YALI1_F18920g, YALI1_D33380g, YALI1_F32969g, YALI1_C33270g, COBRAProtein427, YALI1_B19079g, YALI1_F08705g, YALI1_E05701g, YALI1_E39295g, YALI1_C30440g, COBRAProtein470, YALI1_B21155g, COBRAProtein1042, YALI1_B03198g, YALI1_F36966g, YALI1_F30877g, YALI1_F32534g